Fatty acid synthesis in an organism or community that the file does not name (part 2 of 2)
Subsystem of panAcinetobacter (opencobra/cobratoolbox), a genome-scale metabolic model of an organism or community that the file does not name. It holds 182 reactions and 37 genes.

94. 9mtdec2eACP[c][e]:nad[c]P+ oxidoreductase (A-specific
   9-methyl-trans-dec-2-enoyl-ACP + H+ + NADPH => 9-methyl-decanoyl-ACP + NADP+  (cytosol)
   Genes: g.31207.CDS.266

95. 9-methyl-decanoyl-ACPmalonyl-[acyl-carrier-protein] C-acyltransferase (decarboxylating)
   9-methyl-decanoyl-ACP + H+ + Malonyl-[acyl-carrier protein] => 11-methyl-3-oxo-dodecanoyl-ACP + acyl carrier protein + CO2  (cytosol)
   Genes: unknown gene and g.1744.peg.444

96. 11-methyl-3-oxo-dodecanoyl-ACPNADP+ oxidoreductase
   11-methyl-3-oxo-dodecanoyl-ACP + H+ + NADPH <=> 11-methyl-3-hydroxy-dodecanoyl-ACP + NADP+  (cytosol)
   Genes: g.1744.peg.71 or g.1744.peg.2765 or g.1744.peg.1600 or g.1744.peg.2890 or g.1744.peg.1254 or g.1744.peg.361 or g.1744.peg.3440 or g.1744.peg.3383

97. 11-methyl-3-hydroxy-dodecanoyl-ACP hydro-lyase
   11-methyl-3-hydroxy-dodecanoyl-ACP => 11-methyl-trans-dodec-2-enoyl-ACP + H2O  (cytosol)
   Genes: unknown gene

98. 11mtddec2eACP[c][e]:nad[c]P+ oxidoreductase (A-specific)
   11-methyl-trans-dodec-2-enoyl-ACP + H+ + NADPH => 11-methyl-dodecanoyl-ACP + NADP+  (cytosol)
   Genes: g.31207.CDS.266

99. 11-methyl-trans-dodec-2-enoyl-ACPNAD+ oxidoreductase (A-specific)
   11-methyl-trans-dodec-2-enoyl-ACP + H+ + NADH => 11-methyl-dodecanoyl-ACP + NAD+  (cytosol)
   Genes: g.1744.peg.3537

100. 9-methyl-trans-dec-2-enoyl-ACPNAD+ oxidoreductase (A-specific)
   9-methyl-trans-dec-2-enoyl-ACP + H+ + NADH => 9-methyl-decanoyl-ACP + NAD+  (cytosol)
   Genes: g.1744.peg.3537

101. 7-methyl-trans-oct-2-enoyl-ACPNAD+ oxidoreductase (A-specific)
   7-methyl-trans-oct-2-enoyl-ACP + H+ + NADH => 7-methyl-octanoyl-ACP + NAD+  (cytosol)
   Genes: g.1744.peg.3537

102. 5-methyl-trans-hex-2-enoyl-ACPNAD+ oxidoreductase (A-specific)
   5-methyl-trans-hex-2-enoyl-ACP + H+ + NADH => 5-methyl-hexanoyl-ACP + NAD+  (cytosol)
   Genes: g.1744.peg.3537

103. 4-methyl-3-oxo-hexanoyl-ACPmalonyl-[acyl-carrier-protein] C-acyltransferase (decarboxylating)
   2-methylbutanoyl-ACP,2-methylbutyryl-ACP + H+ + Malonyl-[acyl-carrier protein] => 4-methyl-3-oxo-hexanoyl-ACP + acyl carrier protein + CO2  (cytosol)
   Genes: g.1744.peg.444 and unknown gene

104. 4-methyl-3-oxo-hexanoyl-ACPNADP+ oxidoreductase
   4-methyl-3-oxo-hexanoyl-ACP + H+ + NADPH <=> 4-methyl-3-hydroxy-hexanoyl-ACP + NADP+  (cytosol)
   Genes: g.1744.peg.1600 or g.1744.peg.2765 or g.1744.peg.71 or g.1744.peg.1254 or g.1744.peg.2890 or g.1744.peg.3383 or g.1744.peg.3440 or g.1744.peg.361

105. 4-methyl-3-hydroxy-hexanoyl-ACP hydro-lyase
   4-methyl-3-hydroxy-hexanoyl-ACP => 4-methyl-trans-hex-2-enoyl-ACP + H2O  (cytosol)
   Genes: unknown gene

106. 4mthex2eACP[c][e]:nad[c]P+ oxidoreductase (A-specific)
   4-methyl-trans-hex-2-enoyl-ACP + H+ + NADPH => 4-methyl-hexanoyl-ACP + NADP+  (cytosol)
   Genes: g.31207.CDS.266

107. 4-methyl-hexanoyl-ACPmalonyl-[acyl-carrier-protein] C-acyltransferase (decarboxylating)
   4-methyl-hexanoyl-ACP + H+ + Malonyl-[acyl-carrier protein] => 6-methyl-3-oxo-octanoyl-ACP + acyl carrier protein + CO2  (cytosol)
   Genes: g.1744.peg.444 and unknown gene

108. 6-methyl-3-oxo-octanoyl-ACPNADP+ oxidoreductase
   6-methyl-3-oxo-octanoyl-ACP + H+ + NADPH <=> 6-methyl-3-hydroxy-octanoyl-ACP + NADP+  (cytosol)
   Genes: g.1744.peg.1254 or g.1744.peg.2890 or g.1744.peg.3383 or g.1744.peg.3440 or g.1744.peg.361 or g.1744.peg.1600 or g.1744.peg.71 or g.1744.peg.2765

109. 6-methyl-3-hydroxy-octanoyl-ACP hydro-lyase
   6-methyl-3-hydroxy-octanoyl-ACP => 6-methyl-trans-oct-2-enoyl-ACP + H2O  (cytosol)
   Genes: unknown gene

110. 6mtoct2eACP[c][e]:nad[c]P+ oxidoreductase (A-specific)
   6-methyl-trans-oct-2-enoyl-ACP + H+ + NADPH => 6-methyl-octanoyl-ACP + NADP+  (cytosol)
   Genes: g.31207.CDS.266

111. 6-methyl-octanoyl-ACPmalonyl-[acyl-carrier-protein] C-acyltransferase (decarboxylating)
   6-methyl-octanoyl-ACP + H+ + Malonyl-[acyl-carrier protein] => 8-methyl-3-oxo-decanoyl-ACP + acyl carrier protein + CO2  (cytosol)
   Genes: g.1744.peg.444 and unknown gene

112. 8-methyl-3-oxo-decanoyl-ACPNADP+ oxidoreductase
   8-methyl-3-oxo-decanoyl-ACP + H+ + NADPH <=> 8-methyl-3-hydroxy-decanoyl-ACP + NADP+  (cytosol)
   Genes: g.1744.peg.1600 or g.1744.peg.2765 or g.1744.peg.71 or g.1744.peg.3383 or g.1744.peg.3440 or g.1744.peg.361 or g.1744.peg.1254 or g.1744.peg.2890

113. 8-methyl-3-hydroxy-decanoyl-ACP hydro-lyase
   8-methyl-3-hydroxy-decanoyl-ACP => 8-methyl-trans-dec-2-enoyl-ACP + H2O  (cytosol)
   Genes: unknown gene

114. 8mtdec2eACP[c][e]:nad[c]P+ oxidoreductase (A-specific)
   8-methyl-trans-dec-2-enoyl-ACP + H+ + NADPH => 8-methyl-decanoyl-ACP + NADP+  (cytosol)
   Genes: g.31207.CDS.266

115. 8-methyl-decanoyl-ACPmalonyl-[acyl-carrier-protein] C-acyltransferase (decarboxylating)
   8-methyl-decanoyl-ACP + H+ + Malonyl-[acyl-carrier protein] => 10-methyl-3-oxo-dodecanoyl-ACP + acyl carrier protein + CO2  (cytosol)
   Genes: unknown gene and g.1744.peg.444

116. 10-methyl-3-oxo-dodecanoyl-ACPNADP+ oxidoreductase
   10-methyl-3-oxo-dodecanoyl-ACP + H+ + NADPH <=> 10-methyl-3-hydroxy-dodecanoyl-ACP + NADP+  (cytosol)
   Genes: g.1744.peg.361 or g.1744.peg.3440 or g.1744.peg.3383 or g.1744.peg.2890 or g.1744.peg.1254 or g.1744.peg.71 or g.1744.peg.2765 or g.1744.peg.1600

117. 10-methyl-3-hydroxy-dodecanoyl-ACP hydro-lyase
   10-methyl-3-hydroxy-dodecanoyl-ACP => 10-methyl-trans-dodec-2-enoyl-ACP + H2O  (cytosol)
   Genes: unknown gene

118. 10mtddec2eACP[c][e]:nad[c]P+ oxidoreductase (A-specific)
   10-methyl-trans-dodec-2-enoyl-ACP + H+ + NADPH => 10-methyl-dodecanoyl-ACP + NADP+  (cytosol)
   Genes: g.31207.CDS.266

119. 10-methyl-trans-dodec-2-enoyl-ACPNAD+ oxidoreductase (A-specific)
   10-methyl-trans-dodec-2-enoyl-ACP + H+ + NADH => 10-methyl-dodecanoyl-ACP + NAD+  (cytosol)
   Genes: g.1744.peg.3537

120. 8-methyl-trans-dec-2-enoyl-ACPNAD+ oxidoreductase (A-specific)
   8-methyl-trans-dec-2-enoyl-ACP + H+ + NADH => 8-methyl-decanoyl-ACP + NAD+  (cytosol)
   Genes: g.1744.peg.3537

121. 6-methyl-trans-oct-2-enoyl-ACPNAD+ oxidoreductase (A-specific)
   6-methyl-trans-oct-2-enoyl-ACP + H+ + NADH => 6-methyl-octanoyl-ACP + NAD+  (cytosol)
   Genes: g.1744.peg.3537

122. 4-methyl-trans-hex-2-enoyl-ACPNAD+ oxidoreductase (A-specific)
   4-methyl-trans-hex-2-enoyl-ACP + H+ + NADH => 4-methyl-hexanoyl-ACP + NAD+  (cytosol)
   Genes: g.1744.peg.3537

123. 3-oxoacyl-[acyl-carrier-protein] synthase (n-C6:0), EC 2.3.1.86
   Butyryl-ACP (n-C4:0ACP) + H+ + Malonyl-[acyl-carrier protein] => 3-Oxohexanoyl-[acyl-carrier protein] + acyl carrier protein + CO2  (cytosol)
   Genes: (unknown gene and g.1744.peg.444) or g.1744.peg.3497

124. 3-oxoacyl-[acyl-carrier-protein] reductase (n-C6:0), EC 1.1.1.100, 2.3.1.-, 2.3.1.85
   3-Oxohexanoyl-[acyl-carrier protein] + H+ + NADPH <=> (R)-3-Hydroxyhexanoyl-[acyl-carrier protein] + NADP+  (cytosol)
   Genes: g.1744.peg.361 or g.1744.peg.3383 or g.1744.peg.3440 or g.1744.peg.2890 or g.1744.peg.1254 or g.1744.peg.71 or g.1744.peg.2765 or g.1744.peg.1600

125. 3-hydroxyacyl-[acyl-carrier-protein] dehydratase (n-C6:0), EC 2.3.1.-, 2.3.1.85, 2.3.1.86
   (R)-3-Hydroxyhexanoyl-[acyl-carrier protein] => H2O + trans-Hex-2-enoyl-[acyl-carrier protein]  (cytosol)

126. enoyl-[acyl-carrier-protein] reductase (NADH) (n-C6:0), EC 2.3.1.-
   H+ + NADH + trans-Hex-2-enoyl-[acyl-carrier protein] => Hexanoyl-ACP (n-C6:0ACP) + NAD+  (cytosol)
   Genes: g.1744.peg.3537

127. 3-oxoacyl-[acyl-carrier-protein] synthase (n-C8:0), EC 2.3.1.86
   H+ + Hexanoyl-ACP (n-C6:0ACP) + Malonyl-[acyl-carrier protein] => 3-Oxooctanoyl-[acyl-carrier protein] + acyl carrier protein + CO2  (cytosol)
   Genes: (unknown gene and g.1744.peg.444) or g.1744.peg.3497

128. 3-oxoacyl-[acyl-carrier-protein] reductase (n-C8:0), EC 1.1.1.100, 2.3.1.-, 2.3.1.85
   3-Oxooctanoyl-[acyl-carrier protein] + H+ + NADPH <=> (R)-3-Hydroxyoctanoyl-[acyl-carrier protein] + NADP+  (cytosol)
   Genes: g.1744.peg.1600 or g.1744.peg.2765 or g.1744.peg.71 or g.1744.peg.1254 or g.1744.peg.2890 or g.1744.peg.3383 or g.1744.peg.3440 or g.1744.peg.361

129. 3-hydroxyacyl-[acyl-carrier-protein] dehydratase (n-C8:0), EC 2.3.1.-, 2.3.1.85, 2.3.1.86
   (R)-3-Hydroxyoctanoyl-[acyl-carrier protein] => H2O + trans-Oct-2-enoyl-[acyl-carrier protein]  (cytosol)

130. enoyl-[acyl-carrier-protein] reductase (NADH) (n-C8:0), EC 2.3.1.-
   H+ + NADH + trans-Oct-2-enoyl-[acyl-carrier protein] => NAD+ + Octanoyl-ACP (n-C8:0ACP)  (cytosol)
   Genes: g.1744.peg.3537

131. enoyl-[acyl-carrier-protein] reductase (NADPH) (n-C8:0), EC 2.3.1.86
   H+ + NADPH + trans-Oct-2-enoyl-[acyl-carrier protein] => NADP+ + Octanoyl-ACP (n-C8:0ACP)  (cytosol)
   Genes: g.31207.CDS.266

132. enoyl-[acyl-carrier-protein] reductase (NADPH) (n-C6:0), EC 2.3.1.86
   H+ + NADPH + trans-Hex-2-enoyl-[acyl-carrier protein] => Hexanoyl-ACP (n-C6:0ACP) + NADP+  (cytosol)
   Genes: g.31207.CDS.266

133. beta-ketoacyl-ACP synthase, EC 2.3.1.-, 2.3.1.179, 2.3.1.180
   Acetyl-ACP + H+ + Malonyl-[acyl-carrier protein] => acyl carrier protein + Acetoacetyl-ACP + CO2  (cytosol)
   Genes: (g.1744.peg.444 and unknown gene) or g.1744.peg.3497

134. 3-oxoacyl-[acyl-carrier-protein] reductase (n-C4:0), EC 1.1.1.100
   Acetoacetyl-ACP + H+ + NADPH <=> (3R)-3-Hydroxyacyl-[acyl-carrier protein] + NADP+  (cytosol)
   Genes: g.1744.peg.1600 or g.1744.peg.71 or g.1744.peg.2765 or g.1744.peg.1254 or g.1744.peg.2890 or g.1744.peg.3440 or g.1744.peg.3383 or g.1744.peg.361

135. 3-hydroxyacyl-[acyl-carrier-protein] dehydratase (n-C4:0), EC 4.2.1.58
   (3R)-3-Hydroxyacyl-[acyl-carrier protein] => But-2-enoyl-[acyl-carrier protein] + H2O  (cytosol)

136. enoyl-[acyl-carrier-protein] reductase (NADH) (n-C4:0), EC 2.3.1.-
   But-2-enoyl-[acyl-carrier protein] + H+ + NADH => Butyryl-ACP (n-C4:0ACP) + NAD+  (cytosol)
   Genes: g.1744.peg.3537

137. enoyl-[acyl-carrier-protein] reductase (NADPH) (n-C4:0), EC 2.3.1.86
   But-2-enoyl-[acyl-carrier protein] + H+ + NADPH => Butyryl-ACP (n-C4:0ACP) + NADP+  (cytosol)
   Genes: g.31207.CDS.266

138. 3-hydroxy-palmetoyl-ACP synthesis
   2 H+ + Malonyl-[acyl-carrier protein] + Myristoyl-ACP (n-C14:0ACP) + NADPH => R-3-hydroxypalmitoyl-[acyl-carrier protein] + acyl carrier protein + CO2 + NADP+  (cytosol)

139. enoyl-[acyl-carrier-protein] reductase (NADPH) (n-C16:0), EC 1.3.1.10
   H+ + NADPH + trans-Hexadec-2-enoyl-[acyl-carrier protein] => NADP+ + Palmitoyl-ACP (n-C16:0ACP)  (cytosol)
   Genes: g.31207.CDS.266

140. enoyl-[acyl-carrier-protein] reductase (NADPH) (n-C14:0), EC 2.3.1.86
   H+ + NADPH + trans-Tetradec-2-enoyl-[acyl-carrier protein] => Myristoyl-ACP (n-C14:0ACP) + NADP+  (cytosol)
   Genes: g.31207.CDS.266

141. 3-hydroxyacyl-[acyl-carrier-protein] dehydratase (n-C14:1), EC 4.2.1.61
   (R)-3-hydroxy-cis-myristol-7-eoyl-[acyl-carrier protein] => H2O + trans-3-cis-7-myristoleoyl-[acyl-carrier protein]  (cytosol)

142. enoyl-[acyl-carrier-protein] reductase (NADH) (n-C14:1), EC 1.3.1.9
   H+ + NADH + trans-3-cis-7-myristoleoyl-[acyl-carrier protein] => NAD+ + cis-tetradec-7-enoyl-[acyl-carrier protein] (n-C14:1)  (cytosol)

143. 3-hydroxyacyl-[acyl-carrier-protein] dehydratase (n-C16:1), EC 4.2.1.61
   (R)-3-hydroxy-cis-palm-9-eoyl-[acyl-carrier protein] => H2O + trans-3-cis-9-palmitoleoyl-[acyl-carrier protein]  (cytosol)

144. enoyl-[acyl-carrier-protein] reductase (NADH) (n-C16:1), EC 1.3.1.9
   H+ + NADH + trans-3-cis-9-palmitoleoyl-[acyl-carrier protein] => cis-hexadec-9-enoyl-[acyl-carrier protein] (n-C16:1) + NAD+  (cytosol)

145. 3-hydroxyacyl-[acyl-carrier-protein] dehydratase (n-C18:1), EC 4.2.1.61
   (R)-3-hydroxy-cis-vacc-11-enoyl-[acyl-carrier protein] => H2O + trans-3-cis-11-vacceoyl-[acyl-carrier protein]  (cytosol)

146. enoyl-[acyl-carrier-protein] reductase (NADH) (n-C18:1), EC 1.3.1.9
   H+ + NADH + trans-3-cis-11-vacceoyl-[acyl-carrier protein] => NAD+ + cis-octadec-11-enoyl-[acyl-carrier protein] (n-C18:1)  (cytosol)

147. 3-hydroxyacyl-CoA dehydratase (3-hydroxyisobutyryl-CoA), EC 4.2.1.17
   2-Methylprop-2-enoyl-CoA + H2O => (S)-3-Hydroxyisobutyryl-CoA  (cytosol)
   Genes: g.1744.peg.3726 or g.1744.peg.935 or g.1744.peg.3127 or g.1744.peg.297 or g.1744.peg.3175 or g.1744.peg.2739

148. 2-Methylprop-2-enoyl-CoA (2-Methylbut-2-enoyl-CoA)
   2-methylcrotonoyl-CoA(4-) + H2O <=> (2S,3S)-3-hydroxy-2-methylbutanoyl-CoA(4-)  (cytosol)
   Genes: (g.1744.peg.297 or g.1744.peg.3127 or g.1744.peg.3175 or g.1744.peg.2739 or g.1744.peg.3726 or g.1744.peg.935) or g.1744.peg.2859

149. 3-hydroxyacyl-CoA dehydrogenase (2-Methylacetoacetyl-CoA), EC 1.1.1.178, 1.1.1.35
   (2S,3S)-3-hydroxy-2-methylbutanoyl-CoA(4-) + NAD+ <=> 2-methylacetoacetyl-CoA(4-) + H+ + NADH  (cytosol)
   Genes: (g.1744.peg.2859 and (g.1744.peg.350 or g.1744.peg.3127 or g.1744.peg.6 or g.1744.peg.2859)) or (g.1744.peg.2859 or g.1744.peg.6 or g.1744.peg.3127 or g.1744.peg.350)

150. fatty-acid--CoA ligase (tetradecanoate)
   ATP + CoA + tetradecanoate (n-C14:0) <=> AMP + Diphosphate + Tetradecanoyl-CoA (n-C14:0CoA)  (cytosol)
   Genes: g.1744.peg.3186 or g.1744.peg.897 or g.1744.peg.3757 or g.1744.peg.293 or g.1744.peg.1227 or g.1744.peg.760

151. fatty-acid--CoA ligase (hexadecanoate), EC 6.2.1.3
   ATP + CoA + Hexadecanoate (n-C16:0) <=> AMP + Palmitoyl-CoA (n-C16:0CoA) + Diphosphate  (cytosol)
   Genes: g.1744.peg.293 or g.1744.peg.3757 or g.1744.peg.897 or g.1744.peg.3186 or g.1744.peg.760 or g.1744.peg.1227

152. Fatty-Acid- Coenzyme A Ligase (Hexadecenoate)
   ATP + CoA + Hexadecenoate (n-C16:1) <=> AMP + Hexadecenoyl-CoA (n-C16:1CoA) + Diphosphate  (cytosol)
   Genes: g.1744.peg.1227 or g.1744.peg.760 or g.1744.peg.3186 or g.1744.peg.897 or g.1744.peg.3757 or g.1744.peg.293

153. fatty-acid--CoA ligase (octadecanoate), EC 6.2.1.3
   ATP + CoA + octadecanoate (n-C18:0) <=> AMP + Diphosphate + Stearoyl-CoA (n-C18:0CoA)  (cytosol)
   Genes: g.1744.peg.897 or g.1744.peg.3186 or g.1744.peg.293 or g.1744.peg.3757 or g.1744.peg.1227 or g.1744.peg.760

154. fatty-acid--CoA ligase (octadecenoate)
   ATP + CoA + octadecenoate (n-C18:1) <=> AMP + Octadecenoyl-CoA (n-C18:1CoA) + Diphosphate  (cytosol)
   Genes: g.1744.peg.897 or g.1744.peg.3186 or g.1744.peg.293 or g.1744.peg.3757 or g.1744.peg.1227 or g.1744.peg.760

155. fatty-acid--CoA ligase (ANTEISO15)
   ATP + CoA + Fatty acid (Anteiso-C15:0) <=> fa4coa,Anteiso-C15:0 CoA Anteisopentadecanoyl-CoA + AMP + Diphosphate  (cytosol)
   Genes: g.1744.peg.897 or g.1744.peg.3186 or g.1744.peg.293 or g.1744.peg.3757 or g.1744.peg.1227 or g.1744.peg.760

156. fatty-acid--CoA ligase (ANTEISO17)
   ATP + CoA + Fatty acid (Anteiso-C17:0) <=> fa12coa,Anteiso-C17:0 CoA Anteisoheptadecanoyl-CoA + AMP + Diphosphate  (cytosol)
   Genes: g.1744.peg.1227 or g.1744.peg.760 or g.1744.peg.3186 or g.1744.peg.897 or g.1744.peg.3757 or g.1744.peg.293

157. fatty-acid--CoA ligase (ISO14)
   ATP + CoA + Fatty acid (Iso-C14:0) <=> AMP + fa1coa,Iso-C14:0 CoA Isotetradecanoyl-CoA + Diphosphate  (cytosol)
   Genes: g.1744.peg.760 or g.1744.peg.1227 or g.1744.peg.3757 or g.1744.peg.293 or g.1744.peg.3186 or g.1744.peg.897

158. fatty-acid--CoA ligase (ISO15)
   ATP + CoA + Fatty acid (Iso-C15:0) <=> AMP + fa3coa,Iso-C15:0 CoA Isopentadecanoyl-CoA + Diphosphate  (cytosol)
   Genes: g.1744.peg.1227 or g.1744.peg.760 or g.1744.peg.3186 or g.1744.peg.897 or g.1744.peg.3757 or g.1744.peg.293

159. fatty-acid--CoA ligase (ISO16)
   ATP + CoA + Fatty acid (iso-C16:0) <=> AMP + fa6coa,Iso-C16:0 CoA Isohexadecanoyl-CoA + Diphosphate  (cytosol)
   Genes: g.1744.peg.760 or g.1744.peg.1227 or g.1744.peg.293 or g.1744.peg.3757 or g.1744.peg.897 or g.1744.peg.3186

160. fatty-acid--CoA ligase (ISO17)
   ATP + CoA + Fatty acid (Iso-C17:0) <=> AMP + fa11coa, Iso-C17:0 CoA Isoheptadecanoyl-CoA + Diphosphate  (cytosol)
   Genes: g.1744.peg.1227 or g.1744.peg.760 or g.1744.peg.3186 or g.1744.peg.897 or g.1744.peg.3757 or g.1744.peg.293

161. 3-hydroxyacyl-CoA dehydrogenase (acetoacetyl-CoA), EC 1.1.1.35
   Acetoacetyl-CoA + H+ + NADH <=> (S)-3-hydroxybutanoyl-CoA(4-) + NAD+  (cytosol)
   Genes: (g.1744.peg.2859 and (g.1744.peg.2859 or g.1744.peg.6 or g.1744.peg.3127 or g.1744.peg.350)) or (g.1744.peg.3127 or g.1744.peg.350 or g.1744.peg.2859 or g.1744.peg.6)

162. 3-hydroxyacyl-CoA dehydratase (3-hydroxybutanoyl-CoA), EC 4.2.1.150, 4.2.1.17, 4.2.1.55
   (S)-3-hydroxybutanoyl-CoA(4-) <=> crotonoyl-CoA(4-) + H2O  (cytosol)
   Genes: g.1744.peg.2739 or g.1744.peg.3175 or g.1744.peg.297 or g.1744.peg.3127 or g.1744.peg.935 or g.1744.peg.3726

163. 3-hydroxyacyl-CoA dehydrogenase (3-oxohexanoyl-CoA), EC 1.1.1.211, 1.1.1.35
   3-Oxohexanoyl-CoA + H+ + NADH <=> (S)-3-Hydroxyhexanoyl-CoA + NAD+  (cytosol)
   Genes: ((g.1744.peg.6 or g.1744.peg.2859 or g.1744.peg.350 or g.1744.peg.3127) and g.1744.peg.2859) or (g.1744.peg.2859 or g.1744.peg.6 or g.1744.peg.3127 or g.1744.peg.350)

164. 3-hydroxyacyl-CoA dehydratase (3-hydroxyhexanoyl-CoA), EC 4.2.1.17, 4.2.1.74
   (S)-3-Hydroxyhexanoyl-CoA <=> H2O + trans-Hex-2-enoyl-CoA  (cytosol)
   Genes: 575587.3.peg.1427 or 575587.3.peg.1530 or 575587.3.peg.2364 or 575587.3.peg.2653

165. 3-hydroxyacyl-CoA dehydrogenase (3-oxooctanoyl-CoA), EC 1.1.1.211, 1.1.1.35
   3-Oxooctanoyl-CoA + H+ + NADH <=> (S)-3-Hydroxyoctanoyl-CoA + NAD+  (cytosol)
   Genes: (g.1744.peg.2859 and (g.1744.peg.3127 or g.1744.peg.350 or g.1744.peg.2859 or g.1744.peg.6)) or (g.1744.peg.2859 or g.1744.peg.6 or g.1744.peg.3127 or g.1744.peg.350)

166. 3-hydroxyacyl-CoA dehydratase (3-hydroxyoctanoyl-CoA), EC 4.2.1.17, 4.2.1.74
   (S)-3-Hydroxyoctanoyl-CoA <=> H2O + trans-Oct-2-enoyl-CoA  (cytosol)
   Genes: g.1744.peg.3127 or g.1744.peg.297 or g.1744.peg.3175 or g.1744.peg.2739 or g.1744.peg.3726 or g.1744.peg.935

167. acyl-CoA dehydrogenase (octanoyl-CoA), reversed
   H+ + NADH + trans-Oct-2-enoyl-CoA => NAD+ + Octanoyl-CoA (n-C8:0CoA)  (cytosol)
   Genes: g.1744.peg.1719 or g.1744.peg.2159 or g.1744.peg.411

168. 3-hydroxyacyl-CoA dehydrogenase (3-oxodecanoyl-CoA), EC 1.1.1.211, 1.1.1.35
   3-Oxodecanoyl-CoA + H+ + NADH <=> (S)-3-Hydroxydecanoyl-CoA + NAD+  (cytosol)
   Genes: ((g.1744.peg.2859 or g.1744.peg.6 or g.1744.peg.3127 or g.1744.peg.350) and g.1744.peg.2859) or (g.1744.peg.350 or g.1744.peg.3127 or g.1744.peg.6 or g.1744.peg.2859)

169. 3-hydroxyacyl-CoA dehydratase (3-hydroxydecanoyl-CoA), EC 4.2.1.17, 4.2.1.74
   (S)-3-Hydroxydecanoyl-CoA <=> trans-Dec-2-enoyl-CoA + H2O  (cytosol)
   Genes: g.1744.peg.3726 or g.1744.peg.935 or g.1744.peg.3127 or g.1744.peg.297 or g.1744.peg.3175 or g.1744.peg.2739

170. acyl-CoA dehydrogenase (decanoyl-CoA), reversed
   trans-Dec-2-enoyl-CoA + H+ + NADH => Decanoyl-CoA (n-C10:0CoA) + NAD+  (cytosol)
   Genes: g.1744.peg.1719 or g.1744.peg.2159 or g.1744.peg.411

171. 3-hydroxyacyl-CoA dehydrogenase (3-oxododecanoyl-CoA), EC 1.1.1.211, 1.1.1.35
   3-Oxododecanoyl-CoA + H+ + NADH <=> (S)-3-Hydroxydodecanoyl-CoA + NAD+  (cytosol)
   Genes: ((g.1744.peg.350 or g.1744.peg.3127 or g.1744.peg.6 or g.1744.peg.2859) and g.1744.peg.2859) or (g.1744.peg.3127 or g.1744.peg.350 or g.1744.peg.2859 or g.1744.peg.6)

172. 3-hydroxyacyl-CoA dehydratase (3-hydroxydodecanoyl-CoA), EC 4.2.1.17, 4.2.1.74
   (S)-3-Hydroxydodecanoyl-CoA <=> trans-Dodec-2-enoyl-CoA + H2O  (cytosol)
   Genes: g.1744.peg.3175 or g.1744.peg.297 or g.1744.peg.3127 or g.1744.peg.2739 or g.1744.peg.3726 or g.1744.peg.935

173. acyl-CoA dehydrogenase (dodecanoyl-CoA), reversed
   trans-Dodec-2-enoyl-CoA + H+ + NADH => Dodecanoyl-CoA (n-C12:0CoA) + NAD+  (cytosol)
   Genes: g.1744.peg.411 or g.1744.peg.2159 or g.1744.peg.1719

174. 3-hydroxyacyl-CoA dehydrogenase (3-oxotetradecanoyl-CoA), EC 1.1.1.211, 1.1.1.35
   3-Oxotetradecanoyl-CoA + H+ + NADH <=> (S)-3-Hydroxytetradecanoyl-CoA + NAD+  (cytosol)
   Genes: (g.1744.peg.2859 and (g.1744.peg.350 or g.1744.peg.3127 or g.1744.peg.6 or g.1744.peg.2859)) or (g.1744.peg.350 or g.1744.peg.3127 or g.1744.peg.6 or g.1744.peg.2859)

175. 3-hydroxyacyl-CoA dehydratase (3-hydroxytetradecanoyl-CoA), EC 4.2.1.17, 4.2.1.74
   (S)-3-Hydroxytetradecanoyl-CoA <=> H2O + trans-Tetradec-2-enoyl-CoA  (cytosol)
   Genes: g.1744.peg.2739 or g.1744.peg.3175 or g.1744.peg.3127 or g.1744.peg.297 or g.1744.peg.935 or g.1744.peg.3726

176. acyl-CoA dehydrogenase (tetradecanoyl-CoA), reversed
   H+ + NADH + trans-Tetradec-2-enoyl-CoA => NAD+ + Tetradecanoyl-CoA (n-C14:0CoA)  (cytosol)
   Genes: g.1744.peg.1719 or g.1744.peg.2159 or g.1744.peg.411

177. 3-hydroxyacyl-CoA dehydrogenase (3-oxohexadecanoyl-CoA), EC 1.1.1.211, 1.1.1.35
   3-oxopalmitoyl-CoA(4-) + H+ + NADH <=> (S)-3-Hydroxyhexadecanoyl-CoA + NAD+  (cytosol)
   Genes: (g.1744.peg.2859 and (g.1744.peg.3127 or g.1744.peg.350 or g.1744.peg.2859 or g.1744.peg.6)) or (g.1744.peg.3127 or g.1744.peg.350 or g.1744.peg.2859 or g.1744.peg.6)

178. 3-hydroxyacyl-CoA dehydratase (3-hydroxyhexadecanoyl-CoA), EC 4.2.1.17, 4.2.1.74
   (S)-3-Hydroxyhexadecanoyl-CoA <=> H2O + trans-Hexadec-2-enoyl-CoA  (cytosol)
   Genes: g.1744.peg.935 or g.1744.peg.3726 or g.1744.peg.2739 or g.1744.peg.3127 or g.1744.peg.297 or g.1744.peg.3175

179. acyl-CoA dehydrogenase (hexadecanoyl-CoA), irreversible
   H+ + trans-Hexadec-2-enoyl-CoA + NADH => NAD+ + Palmitoyl-CoA (n-C16:0CoA)  (cytosol)
   Genes: g.1744.peg.411 or g.1744.peg.1719 or g.1744.peg.2159

180. 3-hydroxyadipyl-CoA dehydrogenase (NADH), EC 1.1.1.157, 1.1.1.35
   (3S)-3-Hydroxyadipyl-CoA + NAD+ => H+ + NADH + 3-Oxoadipyl-CoA  (cytosol)
   Genes: ((g.1744.peg.6 or g.1744.peg.2859 or g.1744.peg.350 or g.1744.peg.3127) and g.1744.peg.2859) or (g.1744.peg.350 or g.1744.peg.3127 or g.1744.peg.6 or g.1744.peg.2859)

181. Palmitoyl Coenzyme A Hydrolase
   arachidyl coenzyme A + H2O <=> arachidate + CoA + H+  (cytosol)
   Genes: g.31235.CDS.1750

182. Fatty Acid Synthase Polyunsaturated Fatty Acid Biosynthesis
   3-Hydroxystearoyl-ACP => (2E)-Octadecenoyl-ACP + H2O  (cytosol)
   Genes: g.1744.peg.724